iCBI665_v2 (TrinhLab/ctherm-gem): Nucleotides
Organism: an organism or community that the file does not name
3 reactions and 4 genes.
The model file names no subsystems; reactions are grouped by the subsystem or pathway that their identifiers have in BiGG, VMH, KEGG or MetaCyc, so a group may be only a fragment of its pathway.

- ATP + Sulfate → PPi + APS in the cytosol_0. ATP sulfate adenylyltransferase (EC 2.7.7.4), encoded by CLO1313_RS00635_CDS_1 or CLO1313_RS00630_CDS_1.
- ATP + H+ + dCMP → ADP + dCDP in the cytosol_0. ATP dCMP phosphotransferase (EC 2.7.4.13, 2.7.4.14, 2.7.4.25), encoded by CLO1313_RS07635_CDS_1.
- ATP + dIDP → ADP + dITP in the cytosol_0. ATP dIDP phosphotransferase (EC 2.7.4.6), encoded by CLO1313_RS07615_CDS_1.